# Biosynthesis of secondary metabolites - Prodigiosinella confusarubida ATCC 39006 (part 1 of 3)
KEGG pathway sera01110
Organism: Prodigiosinella confusarubida ATCC 39006 (Prokaryotes > Bacteria > Enterobacteria > Prodigiosinella)
Derived from the reference map by orthology, which does not show that the pathway is active here.
Class: Pathway map

[Heme biosynthesis, plants and bacteria, glutamate => heme (module M00121, complete in this genome)]
Step 1: L-Glutamate <=> L-Glutamyl-tRNA(Glu). tRNA(Glu) + L-Glutamate + ATP <=> L-Glutamyl-tRNA(Glu) + Diphosphate + AMP (R05578, EC 6.1.1.17). Catalysed by glutamyl-tRNA synthetase: gltX (Ser39006_008800).
Step 2: L-Glutamyl-tRNA(Glu) <=> (S)-4-Amino-5-oxopentanoate. L-Glutamyl-tRNA(Glu) + NADPH + H+ <=> (S)-4-Amino-5-oxopentanoate + tRNA(Glu) + NADP+ (R04109, EC 1.2.1.70). Catalysed by glutamyl-tRNA reductase: Ser39006_013325.
Step 3: (S)-4-Amino-5-oxopentanoate <=> 5-Aminolevulinate. 5-Aminolevulinate <=> (S)-4-Amino-5-oxopentanoate (R02272, EC 5.4.3.8). Catalysed by glutamate-1-semialdehyde 2,1-aminomutase: hemL (Ser39006_008665).
Step 4: 5-Aminolevulinate <=> Porphobilinogen. 2 5-Aminolevulinate <=> Porphobilinogen + 2 H2O (R00036, EC 4.2.1.24). Catalysed by porphobilinogen synthase: Ser39006_000990.
Step 5: Porphobilinogen <=> Hydroxymethylbilane. 4 Porphobilinogen + H2O <=> Hydroxymethylbilane + 4 Ammonia (R00084, EC 2.5.1.61). Catalysed by hydroxymethylbilane synthase: Ser39006_004065.
Step 6: Hydroxymethylbilane <=> Uroporphyrinogen III. Hydroxymethylbilane <=> Uroporphyrinogen III + H2O (R03165, EC 4.2.1.75). Catalysed by uroporphyrinogen-III synthase: Ser39006_004060.
Step 7: Uroporphyrinogen III <=> Coproporphyrinogen III. Uroporphyrinogen III <=> Coproporphyrinogen III + 4 CO2 (R03197, EC 4.1.1.37). Catalysed by uroporphyrinogen decarboxylase: Ser39006_002285.
Step 8: Coproporphyrinogen III <=> Protoporphyrinogen IX. Coproporphyrinogen III + Oxygen <=> Protoporphyrinogen IX + 2 CO2 + 2 H2O (R03220, EC 1.3.3.3). Catalysed by coproporphyrinogen III oxidase: Ser39006_021010. Alternatively: Coproporphyrinogen III + 2 S-Adenosyl-L-methionine <=> Protoporphyrinogen IX + 2 CO2 + 2 L-Methionine + 2 5'-Deoxyadenosine (R06895, EC 1.3.98.3). Catalysed by oxygen-independent coproporphyrinogen III oxidase: hemN (Ser39006_002190).
Step 9: Protoporphyrinogen IX <=> Protoporphyrin. Protoporphyrinogen IX + 3 Quinone <=> Protoporphyrin + 3 Hydroquinone (R09489, EC 1.3.5.3). Catalysed by menaquinone-dependent protoporphyrinogen oxidase: Ser39006_000945.
Step 10: Protoporphyrin <=> Heme. Protoporphyrin + Fe2+ <=> Heme + 2 H+ (R00310, EC 4.98.1.1). Catalysed by protoporphyrin/coproporphyrin ferrochelatase: Ser39006_018790.

[Prodigiosin biosynthesis, L-proline => prodigiosin (module M00837, complete in this genome)]
Step 1: L-Proline <=> L-Prolyl-[pcp]. L-Proline + Peptidyl-carrier protein + ATP <=> L-Prolyl-[pcp] + AMP + Diphosphate (R06746, EC 6.2.1.53). Catalysed by L-proline---[L-prolyl-carrier protein] ligase: Ser39006_020655; peptidyl carrier protein: Ser39006_020665.
Step 2: L-Prolyl-[pcp] <=> Pyrrole-2-carbonyl-[pcp]. L-Prolyl-[pcp] + 2 Electron-transferring flavoprotein <=> Pyrrole-2-carbonyl-[pcp] + 2 Reduced electron-transferring flavoprotein (R06747, EC 1.3.8.14). Catalysed by L-prolyl-PCP dehydrogenase: Ser39006_020695.
Step 3: Pyrrole-2-carbonyl-[pcp] <=> Pyrrolyl-2-carboxyl-S-[acyl-carrier protein]. Pyrrole-2-carbonyl-[pcp] + Acyl-carrier protein <=> Pyrrolyl-2-carboxyl-S-[acyl-carrier protein] + Peptidyl-carrier protein (R11665, EC 2.3.1.-). Catalysed by beta-ketoacyl ACP synthase: Ser39006_020650.
Step 4: Pyrrolyl-2-carboxyl-S-[acyl-carrier protein] <=> 4-Hydroxy-2,2'-bipyrrole-5-methanol. Pyrrolyl-2-carboxyl-S-[acyl-carrier protein] + Malonyl-CoA + L-Serine <=> 4-Hydroxy-2,2'-bipyrrole-5-methanol + CoA + Acyl-carrier protein + 2 CO2 + H2O (R11667). Catalysed by 4-hydroxy-2,2'-bipyrrole-5-methanol synthase: Ser39006_020660.
Step 5: 4-Hydroxy-2,2'-bipyrrole-5-methanol <=> 4-Hydroxy-2,2'-bipyrrole-5-carbaldehyde. 4-Hydroxy-2,2'-bipyrrole-5-methanol + NADP+ <=> 4-Hydroxy-2,2'-bipyrrole-5-carbaldehyde + NADPH + H+ (R11668). Catalysed by 4-hydroxy-2,2'-bipyrrole-5-methanol dehydrogenase: Ser39006_020635. Alternatively: 4-Hydroxy-2,2'-bipyrrole-5-methanol + NAD+ <=> 4-Hydroxy-2,2'-bipyrrole-5-carbaldehyde + NADH + H+ (R11669). Catalysed by 4-hydroxy-2,2'-bipyrrole-5-methanol dehydrogenase: Ser39006_020635.
Step 6: 4-Hydroxy-2,2'-bipyrrole-5-carbaldehyde <=> 4-Methoxy-2,2'-bipyrrole-5-carbaldehyde. 4-Hydroxy-2,2'-bipyrrole-5-carbaldehyde + S-Adenosyl-L-methionine <=> 4-Methoxy-2,2'-bipyrrole-5-carbaldehyde + S-Adenosyl-L-homocysteine (R11670, EC 2.1.1.-). Catalysed by 4-hydroxy-2,2'-bipyrrole-5-carbaldehyde O-methyltransferase: Ser39006_020670.
Step 7: New starting compound: trans-2-Octenal <=> (S)-3-Acetyloctanal. Pyruvate + trans-2-Octenal <=> (S)-3-Acetyloctanal + CO2 (R11141, EC 2.2.1.12). Catalysed by 3-acetyloctanal synthase: Ser39006_020680.
Step 8: (S)-3-Acetyloctanal <=> 2-Methyl-3-n-amyl-dihydropyrrole. (S)-3-Acetyloctanal + Amino acid <=> 2-Methyl-3-n-amyl-dihydropyrrole + 2-Oxo acid (R11672, EC 2.6.1.-). Catalysed by 3-acetyloctanal aminotransferase: Ser39006_020675.
Step 9: 2-Methyl-3-n-amyl-dihydropyrrole <=> 2-Methyl-3-n-amyl-pyrrole. 2-Methyl-3-n-amyl-dihydropyrrole + FAD <=> 2-Methyl-3-n-amyl-pyrrole + FADH2 (R11661). Catalysed by 2-methyl-3-n-amyl-dihydropyrrolel dehydrogenase: Ser39006_020690.
Step 10: 4-Methoxy-2,2'-bipyrrole-5-carbaldehyde + 2-Methyl-3-n-amyl-pyrrole <=> Prodigiosin. 4-Methoxy-2,2'-bipyrrole-5-carbaldehyde + 2-Methyl-3-n-amyl-pyrrole + ATP <=> Prodigiosin + ADP + Orthophosphate (R11662). Catalysed by prodigiosin/undecylprodigiosin synthetase: Ser39006_020685.

[Valine/isoleucine biosynthesis, pyruvate => valine / 2-oxobutanoate => isoleucine (module M00019, complete in this genome)]
Step 1: Pyruvate <=> (S)-2-Acetolactate. (S)-2-Acetolactate + CO2 <=> 2 Pyruvate (R00226, EC 2.2.1.6). Catalysed by acetolactate synthase I/II/III large subunit: Ser39006_003725, ilvB (Ser39006_006030), Ser39006_006100, Ser39006_021810; acetolactate synthase I/III small subunit: Ser39006_006025, Ser39006_006105; acetolactate synthase II small subunit: Ser39006_003730.
Step 2: (S)-2-Acetolactate <=> 3-Hydroxy-3-methyl-2-oxobutanoic acid (R05071, EC 1.1.1.86). Catalysed by ketol-acid reductoisomerase: Ser39006_003760.
Step 3: 3-Hydroxy-3-methyl-2-oxobutanoic acid <=> (R)-2,3-Dihydroxy-3-methylbutanoate. (R)-2,3-Dihydroxy-3-methylbutanoate + NADP+ <=> 3-Hydroxy-3-methyl-2-oxobutanoic acid + NADPH + H+ (R04440, EC 1.1.1.86). Catalysed by ketol-acid reductoisomerase: Ser39006_003760.
- Alternative to steps 2-3: (S)-2-Acetolactate => (R)-2,3-Dihydroxy-3-methylbutanoate. (R)-2,3-Dihydroxy-3-methylbutanoate + NADP+ <=> (S)-2-Acetolactate + NADPH + H+ (R04439, EC 1.1.1.86). Catalysed by ketol-acid reductoisomerase: Ser39006_003760.
Step 4: (R)-2,3-Dihydroxy-3-methylbutanoate <=> 3-Methyl-2-oxobutanoic acid. (R)-2,3-Dihydroxy-3-methylbutanoate <=> 3-Methyl-2-oxobutanoic acid + H2O (R04441, EC 4.2.1.9). Catalysed by dihydroxy-acid dehydratase: Ser39006_003740.
Step 5: 3-Methyl-2-oxobutanoic acid <=> L-Valine. L-Valine + 2-Oxoglutarate <=> 3-Methyl-2-oxobutanoic acid + L-Glutamate (R01214, EC 2.6.1.42). Catalysed by branched-chain amino acid aminotransferase: Ser39006_003735, Ser39006_006470.
Step 6: New starting compound: 2-Oxobutanoate <=> (S)-2-Aceto-2-hydroxybutanoate. Pyruvate + 2-Oxobutanoate <=> (S)-2-Aceto-2-hydroxybutanoate + CO2 (R08648, EC 2.2.1.6). Catalysed by acetolactate synthase I/II/III large subunit: Ser39006_003725, ilvB, Ser39006_006100, Ser39006_021810; acetolactate synthase I/III small subunit: Ser39006_006025, Ser39006_006105; acetolactate synthase II small subunit: Ser39006_003730.
Step 7: (S)-2-Aceto-2-hydroxybutanoate <=> (R)-3-Hydroxy-3-methyl-2-oxopentanoate (R05069, EC 1.1.1.86). Catalysed by ketol-acid reductoisomerase: Ser39006_003760.
Step 8: (R)-3-Hydroxy-3-methyl-2-oxopentanoate <=> (R)-2,3-Dihydroxy-3-methylpentanoate. (R)-2,3-Dihydroxy-3-methylpentanoate + NADP+ <=> (R)-3-Hydroxy-3-methyl-2-oxopentanoate + NADPH + H+ (R05068, EC 1.1.1.86). Catalysed by ketol-acid reductoisomerase: Ser39006_003760.
Step 9: (R)-2,3-Dihydroxy-3-methylpentanoate <=> (S)-3-Methyl-2-oxopentanoic acid. (R)-2,3-Dihydroxy-3-methylpentanoate <=> (S)-3-Methyl-2-oxopentanoic acid + H2O (R05070, EC 4.2.1.9). Catalysed by dihydroxy-acid dehydratase: Ser39006_003740.
Step 10: (S)-3-Methyl-2-oxopentanoic acid <=> L-Isoleucine. L-Isoleucine + 2-Oxoglutarate <=> (S)-3-Methyl-2-oxopentanoic acid + L-Glutamate (R02199, EC 2.6.1.42). Catalysed by branched-chain amino acid aminotransferase: Ser39006_003735, Ser39006_006470.

[Histidine biosynthesis, PRPP => histidine (module M00026, complete in this genome)]
Step 1: 5-Phospho-alpha-D-ribose 1-diphosphate <=> 1-(5-Phospho-D-ribosyl)-ATP. 1-(5-Phospho-D-ribosyl)-ATP + Diphosphate <=> ATP + 5-Phospho-alpha-D-ribose 1-diphosphate (R01071, EC 2.4.2.17). Catalysed by ATP phosphoribosyltransferase: Ser39006_015685.
Step 2: 1-(5-Phospho-D-ribosyl)-ATP <=> Phosphoribosyl-AMP. 1-(5-Phospho-D-ribosyl)-ATP + H2O <=> Phosphoribosyl-AMP + Diphosphate (R04035, EC 3.6.1.31). Catalysed by phosphoribosyl-AMP cyclohydrolase / phosphoribosyl-ATP pyrophosphohydrolase: Ser39006_015720.
Step 3: Phosphoribosyl-AMP <=> 5-(5-Phospho-D-ribosylaminoformimino)-1-(5-phosphoribosyl)-imidazole-4-carboxamide. Phosphoribosyl-AMP + H2O <=> 5-(5-Phospho-D-ribosylaminoformimino)-1-(5-phosphoribosyl)-imidazole-4-carboxamide (R04037, EC 3.5.4.19). Catalysed by phosphoribosyl-AMP cyclohydrolase / phosphoribosyl-ATP pyrophosphohydrolase: Ser39006_015720.
Step 4: 5-(5-Phospho-D-ribosylaminoformimino)-1-(5-phosphoribosyl)-imidazole-4-carboxamide <=> N-(5'-Phospho-D-1'-ribulosylformimino)-5-amino-1-(5''-phospho-D-ribosyl)-4-imidazolecarboxamide (R04640, EC 5.3.1.16). Catalysed by phosphoribosylformimino-5-aminoimidazole carboxamide ribotide isomerase: hisA (Ser39006_015710).
Step 5: N-(5'-Phospho-D-1'-ribulosylformimino)-5-amino-1-(5''-phospho-D-ribosyl)-4-imidazolecarboxamide <=> D-erythro-1-(Imidazol-4-yl)glycerol 3-phosphate. N-(5'-Phospho-D-1'-ribulosylformimino)-5-amino-1-(5''-phospho-D-ribosyl)-4-imidazolecarboxamide + L-Glutamine <=> D-erythro-1-(Imidazol-4-yl)glycerol 3-phosphate + 1-(5'-Phosphoribosyl)-5-amino-4-imidazolecarboxamide + L-Glutamate (R04558, EC 4.3.2.10). Catalysed by imidazole glycerol-phosphate synthase subunit HisF: hisF (Ser39006_015715); imidazole glycerol-phosphate synthase subunit HisH: hisH (Ser39006_015705).
Step 6: D-erythro-1-(Imidazol-4-yl)glycerol 3-phosphate <=> 3-(Imidazol-4-yl)-2-oxopropyl phosphate. D-erythro-1-(Imidazol-4-yl)glycerol 3-phosphate <=> 3-(Imidazol-4-yl)-2-oxopropyl phosphate + H2O (R03457, EC 4.2.1.19). Catalysed by imidazoleglycerol-phosphate dehydratase / histidinol-phosphatase: Ser39006_015700.
Step 7: 3-(Imidazol-4-yl)-2-oxopropyl phosphate <=> L-Histidinol phosphate. L-Histidinol phosphate + 2-Oxoglutarate <=> 3-(Imidazol-4-yl)-2-oxopropyl phosphate + L-Glutamate (R03243, EC 2.6.1.9). Catalysed by histidinol-phosphate aminotransferase: hisC (Ser39006_008180), Ser39006_015695.
Step 8: L-Histidinol phosphate <=> L-Histidinol. L-Histidinol phosphate + H2O <=> L-Histidinol + Orthophosphate (R03013, EC 3.1.3.15). Catalysed by imidazoleglycerol-phosphate dehydratase / histidinol-phosphatase: Ser39006_015700.
Step 9: L-Histidinol <=> L-Histidinal. L-Histidinol + NAD+ <=> L-Histidinal + NADH + H+ (R03012, EC 1.1.1.23). Catalysed by histidinol dehydrogenase: hisD (Ser39006_008155), hisD (Ser39006_015690).
Step 10: L-Histidinal <=> L-Histidine. L-Histidinal + H2O + NAD+ <=> L-Histidine + NADH + H+ (R01163, EC 1.1.1.23). Catalysed by histidinol dehydrogenase: hisD.

[Riboflavin biosynthesis, plants and bacteria, GTP => riboflavin/FMN/FAD (module M00125, complete in this genome)]
Step 1: GTP <=> 2,5-Diamino-6-(5-phospho-D-ribosylamino)pyrimidin-4(3H)-one. GTP + 4 H2O <=> Formate + 2,5-Diamino-6-(5-phospho-D-ribosylamino)pyrimidin-4(3H)-one + 2 Orthophosphate (R00425, EC 3.5.4.25). Catalysed by GTP cyclohydrolase II: ribA (Ser39006_012315).
Step 2: 2,5-Diamino-6-(5-phospho-D-ribosylamino)pyrimidin-4(3H)-one <=> 5-Amino-6-(5'-phosphoribosylamino)uracil. 2,5-Diamino-6-(5-phospho-D-ribosylamino)pyrimidin-4(3H)-one + H2O <=> 5-Amino-6-(5'-phosphoribosylamino)uracil + Ammonia (R03459, EC 3.5.4.26). Catalysed by diaminohydroxyphosphoribosylaminopyrimidine deaminase / 5-amino-6-(5-phosphoribosylamino)uracil reductase: ribD (Ser39006_019070).
Step 3: 5-Amino-6-(5'-phosphoribosylamino)uracil <=> 5-Amino-6-(5'-phospho-D-ribitylamino)uracil. 5-Amino-6-(5'-phospho-D-ribitylamino)uracil + NADP+ <=> 5-Amino-6-(5'-phosphoribosylamino)uracil + NADPH + H+ (R03458, EC 1.1.1.193). Catalysed by diaminohydroxyphosphoribosylaminopyrimidine deaminase / 5-amino-6-(5-phosphoribosylamino)uracil reductase: ribD.
Step 4: 5-Amino-6-(5'-phospho-D-ribitylamino)uracil <=> 5-Amino-6-(1-D-ribitylamino)uracil. 5-Amino-6-(5'-phospho-D-ribitylamino)uracil + H2O <=> 5-Amino-6-(1-D-ribitylamino)uracil + Orthophosphate (R07280, EC 3.1.3.104). Catalysed by FMN hydrolase / 5-amino-6-(5-phospho-D-ribitylamino)uracil phosphatase: Ser39006_004100.
Step 5: New starting compound: D-Ribulose 5-phosphate <=> L-3,4-Dihydroxybutan-2-one 4-phosphate. D-Ribulose 5-phosphate <=> L-3,4-Dihydroxybutan-2-one 4-phosphate + Formate (R07281, EC 4.1.99.12). Catalysed by 3,4-dihydroxy 2-butanone 4-phosphate synthase: ribB (Ser39006_020930).
Step 6: 5-Amino-6-(1-D-ribitylamino)uracil + L-3,4-Dihydroxybutan-2-one 4-phosphate <=> 6,7-Dimethyl-8-(D-ribityl)lumazine. 5-Amino-6-(1-D-ribitylamino)uracil + L-3,4-Dihydroxybutan-2-one 4-phosphate <=> 6,7-Dimethyl-8-(D-ribityl)lumazine + 2 H2O + Orthophosphate (R04457, EC 2.5.1.78). Catalysed by 6,7-dimethyl-8-ribityllumazine synthase: Ser39006_019065.
Step 7: 6,7-Dimethyl-8-(D-ribityl)lumazine <=> Riboflavin. 2 6,7-Dimethyl-8-(D-ribityl)lumazine <=> Riboflavin + 5-Amino-6-(1-D-ribitylamino)uracil (R00066, EC 2.5.1.9). Catalysed by riboflavin synthase: Ser39006_012225.
Step 8: Riboflavin <=> FMN. ATP + Riboflavin <=> ADP + FMN (R00549, EC 2.7.1.26). Catalysed by riboflavin kinase / FMN adenylyltransferase: Ser39006_005875.
Step 9: FMN <=> FAD. ATP + FMN <=> Diphosphate + FAD (R00161, EC 2.7.7.2). Catalysed by riboflavin kinase / FMN adenylyltransferase: Ser39006_005875.

[Menaquinone biosynthesis, chorismate (+ polyprenyl-PP) => menaquinol (module M00116, complete in this genome)]
Step 1: Chorismate <=> Isochorismate (R01717, EC 5.4.4.2). Catalysed by isochorismate synthase: Ser39006_010835; menaquinone-specific isochorismate synthase: Ser39006_018685.
Step 2: Isochorismate <=> 2-Succinyl-5-enolpyruvyl-6-hydroxy-3-cyclohexene-1-carboxylate. Isochorismate + 2-Oxoglutarate <=> 2-Succinyl-5-enolpyruvyl-6-hydroxy-3-cyclohexene-1-carboxylate + CO2 (R08165, EC 2.2.1.9). Catalysed by 2-succinyl-5-enolpyruvyl-6-hydroxy-3-cyclohexene-1-carboxylate synthase: Ser39006_018680.
Step 3: 2-Succinyl-5-enolpyruvyl-6-hydroxy-3-cyclohexene-1-carboxylate <=> (1R,6R)-6-Hydroxy-2-succinylcyclohexa-2,4-diene-1-carboxylate. 2-Succinyl-5-enolpyruvyl-6-hydroxy-3-cyclohexene-1-carboxylate <=> (1R,6R)-6-Hydroxy-2-succinylcyclohexa-2,4-diene-1-carboxylate + Pyruvate (R08166, EC 4.2.99.20). Catalysed by 2-succinyl-6-hydroxy-2,4-cyclohexadiene-1-carboxylate synthase: Ser39006_018675.
Step 4: (1R,6R)-6-Hydroxy-2-succinylcyclohexa-2,4-diene-1-carboxylate <=> 2-Succinylbenzoate. 2-Succinylbenzoate + H2O <=> (1R,6R)-6-Hydroxy-2-succinylcyclohexa-2,4-diene-1-carboxylate (R04031, EC 4.2.1.113). Catalysed by o-succinylbenzoate synthase: Ser39006_018665.
Step 5: 2-Succinylbenzoate <=> 2-Succinylbenzoyl-CoA. ATP + 2-Succinylbenzoate + CoA <=> AMP + Diphosphate + 2-Succinylbenzoyl-CoA (R04030, EC 6.2.1.26). Catalysed by o-succinylbenzoate---CoA ligase: Ser39006_018660.
Step 6: 2-Succinylbenzoyl-CoA <=> 1,4-Dihydroxy-2-naphthoyl-CoA. 2-Succinylbenzoyl-CoA <=> 1,4-Dihydroxy-2-naphthoyl-CoA + H2O (R07263, EC 4.1.3.36). Catalysed by naphthoate synthase: Ser39006_018670.
Step 7: 1,4-Dihydroxy-2-naphthoyl-CoA <=> 1,4-Dihydroxy-2-naphthoate. 1,4-Dihydroxy-2-naphthoyl-CoA + H2O <=> 1,4-Dihydroxy-2-naphthoate + CoA (R07262, EC 3.1.2.28). Catalysed by 1,4-dihydroxy-2-naphthoyl-CoA hydrolase: Ser39006_012085.
Step 8: 1,4-Dihydroxy-2-naphthoate + all-trans-Polyprenyl diphosphate <=> Demethylmenaquinol. all-trans-Polyprenyl diphosphate + 1,4-Dihydroxy-2-naphthoate <=> Demethylmenaquinol + Diphosphate + CO2 (R10757, EC 2.5.1.74). Catalysed by 1,4-dihydroxy-2-naphthoate polyprenyltransferase: Ser39006_003545.
Step 9: Demethylmenaquinol <=> Menaquinol. Demethylmenaquinol + S-Adenosyl-L-methionine <=> Menaquinol + S-Adenosyl-L-homocysteine (R09736, EC 2.1.1.163). Catalysed by demethylmenaquinone methyltransferase / 2-methoxy-6-polyprenyl-1,4-benzoquinol methylase: Ser39006_001025.

[Ubiquinone biosynthesis, prokaryotes, chorismate (+ polyprenyl-PP) => ubiquinol (module M00117, complete in this genome)]
Step 1: Chorismate <=> 4-Hydroxybenzoate. 4-Hydroxybenzoate + Pyruvate <=> Chorismate (R01302, EC 4.1.3.40). Catalysed by chorismate lyase: Ser39006_022360.
Step 2: 4-Hydroxybenzoate + all-trans-Polyprenyl diphosphate <=> 4-Hydroxy-3-polyprenylbenzoate. all-trans-Polyprenyl diphosphate + 4-Hydroxybenzoate <=> 4-Hydroxy-3-polyprenylbenzoate + Diphosphate (R05000, EC 2.5.1.39). Catalysed by 4-hydroxybenzoate polyprenyltransferase: ubiA (Ser39006_022355).
Step 3: 4-Hydroxy-3-polyprenylbenzoate <=> 2-Polyprenylphenol. 2-Polyprenylphenol + CO2 <=> 4-Hydroxy-3-polyprenylbenzoate (R04985, EC 4.1.1.98). Catalysed by 4-hydroxy-3-polyprenylbenzoate decarboxylase: Ser39006_000980; flavin prenyltransferase: Ser39006_010340, Ser39006_020470.
Step 4: 2-Polyprenylphenol <=> 2-Polyprenyl-6-hydroxyphenol. 2-Polyprenylphenol + NADPH + H+ + Oxygen <=> 2-Polyprenyl-6-hydroxyphenol + NADP+ + H2O (R08768, EC 1.14.13.240). Catalysed by 2-polyprenylphenol 6-hydroxylase: Ser39006_022615.
Step 5: 2-Polyprenyl-6-hydroxyphenol <=> 2-Polyprenyl-6-methoxyphenol. 2-Polyprenyl-6-hydroxyphenol + S-Adenosyl-L-methionine <=> 2-Polyprenyl-6-methoxyphenol + S-Adenosyl-L-homocysteine (R08769, EC 2.1.1.222). Catalysed by 2-polyprenyl-6-hydroxyphenyl methylase / 3-demethylubiquinone-9 3-methyltransferase: Ser39006_018715.
Step 6: 2-Polyprenyl-6-methoxyphenol <=> 2-Methoxy-6-all-trans-polyprenyl-1,4-benzoquinol. 2-Polyprenyl-6-methoxyphenol + Oxygen <=> 2-Methoxy-6-all-trans-polyprenyl-1,4-benzoquinol + H2O (R12658, EC 1.14.13.-). Catalysed by 2-octaprenyl-6-methoxyphenol hydroxylase: Ser39006_022610.
Step 7: 2-Methoxy-6-all-trans-polyprenyl-1,4-benzoquinol <=> 5-Methoxy-2-methyl-3-(all-trans-polyprenyl)benzene-1,4-diol. S-Adenosyl-L-methionine + 2-Methoxy-6-all-trans-polyprenyl-1,4-benzoquinol <=> S-Adenosyl-L-homocysteine + 5-Methoxy-2-methyl-3-(all-trans-polyprenyl)benzene-1,4-diol (R09737, EC 2.1.1.201). Catalysed by demethylmenaquinone methyltransferase / 2-methoxy-6-polyprenyl-1,4-benzoquinol methylase: Ser39006_001025.
Step 8: 5-Methoxy-2-methyl-3-(all-trans-polyprenyl)benzene-1,4-diol <=> 3-Demethylubiquinol. 5-Methoxy-2-methyl-3-(all-trans-polyprenyl)benzene-1,4-diol + Reduced acceptor + Oxygen <=> 3-Demethylubiquinol + Acceptor + H2O (R12067, EC 1.14.99.60). Catalysed by 3-demethoxyubiquinol 3-hydroxylase: ubiF (Ser39006_018290).
Step 9: 3-Demethylubiquinol <=> Ubiquinol. S-Adenosyl-L-methionine + 3-Demethylubiquinol <=> S-Adenosyl-L-homocysteine + Ubiquinol (R12657, EC 2.1.1.64). Catalysed by 2-polyprenyl-6-hydroxyphenyl methylase / 3-demethylubiquinone-9 3-methyltransferase: Ser39006_018715.

[C5 isoprenoid biosynthesis, non-mevalonate pathway (module M00096, complete in this genome)]
Step 1: D-Glyceraldehyde 3-phosphate + Pyruvate <=> 1-Deoxy-D-xylulose 5-phosphate. Pyruvate + D-Glyceraldehyde 3-phosphate <=> 1-Deoxy-D-xylulose 5-phosphate + CO2 (R05636, EC 2.2.1.7). Catalysed by 1-deoxy-D-xylulose-5-phosphate synthase: Ser39006_019045.
Step 2: 1-Deoxy-D-xylulose 5-phosphate <=> 2-C-Methyl-D-erythritol 4-phosphate. 2-C-Methyl-D-erythritol 4-phosphate + NADP+ <=> 1-Deoxy-D-xylulose 5-phosphate + NADPH + H+ (R05688, EC 1.1.1.267). Catalysed by 1-deoxy-D-xylulose-5-phosphate reductoisomerase: Ser39006_019475.
Step 3: 2-C-Methyl-D-erythritol 4-phosphate <=> 4-(Cytidine 5'-diphospho)-2-C-methyl-D-erythritol. 2-C-Methyl-D-erythritol 4-phosphate + CTP <=> 4-(Cytidine 5'-diphospho)-2-C-methyl-D-erythritol + Diphosphate (R05633, EC 2.7.7.60). Catalysed by 2-C-methyl-D-erythritol 4-phosphate cytidylyltransferase: Ser39006_007350.
Step 4: 4-(Cytidine 5'-diphospho)-2-C-methyl-D-erythritol <=> 2-Phospho-4-(cytidine 5'-diphospho)-2-C-methyl-D-erythritol. 4-(Cytidine 5'-diphospho)-2-C-methyl-D-erythritol + ATP <=> 2-Phospho-4-(cytidine 5'-diphospho)-2-C-methyl-D-erythritol + ADP (R05634, EC 2.7.1.148). Catalysed by 4-diphosphocytidyl-2-C-methyl-D-erythritol kinase: Ser39006_013315.
Step 5: 2-Phospho-4-(cytidine 5'-diphospho)-2-C-methyl-D-erythritol <=> 2-C-Methyl-D-erythritol 2,4-cyclodiphosphate. 2-Phospho-4-(cytidine 5'-diphospho)-2-C-methyl-D-erythritol <=> 2-C-Methyl-D-erythritol 2,4-cyclodiphosphate + CMP (R05637, EC 4.6.1.12). Catalysed by 2-C-methyl-D-erythritol 2,4-cyclodiphosphate synthase: Ser39006_007355.
Step 6: 2-C-Methyl-D-erythritol 2,4-cyclodiphosphate <=> 1-Hydroxy-2-methyl-2-butenyl 4-diphosphate. 2-C-Methyl-D-erythritol 2,4-cyclodiphosphate + 2 Reduced ferredoxin <=> 1-Hydroxy-2-methyl-2-butenyl 4-diphosphate + H2O + 2 Oxidized ferredoxin (R08689, EC 1.17.7.1). Catalysed by (E)-4-hydroxy-3-methylbut-2-enyl-diphosphate synthase: Ser39006_009130. Alternatively: 1-Hydroxy-2-methyl-2-butenyl 4-diphosphate + H2O + Oxidized flavodoxin <=> 2-C-Methyl-D-erythritol 2,4-cyclodiphosphate + Reduced flavodoxin (R10859, EC 1.17.7.3). Catalysed by (E)-4-hydroxy-3-methylbut-2-enyl-diphosphate synthase: Ser39006_009130.
Step 7: 1-Hydroxy-2-methyl-2-butenyl 4-diphosphate <=> Isopentenyl diphosphate. 1-Hydroxy-2-methyl-2-butenyl 4-diphosphate + 2 Reduced ferredoxin + 2 H+ <=> Isopentenyl diphosphate + 2 Oxidized ferredoxin + H2O (R05884, EC 1.17.7.4). Catalysed by 4-hydroxy-3-methylbut-2-en-1-yl diphosphate reductase: Ser39006_005895.
Step 8: Isopentenyl diphosphate <=> Dimethylallyl diphosphate (R01123, EC 5.3.3.2). Catalysed by isopentenyl-diphosphate Delta-isomerase: Ser39006_020455.

[Siroheme biosynthesis, glutamyl-tRNA => siroheme (module M00846, complete in this genome)]
Step 1: L-Glutamyl-tRNA(Glu) <=> (S)-4-Amino-5-oxopentanoate. Reaction R04109 (Ser39006_013325), as in step 2 of module M00121.
Step 2: (S)-4-Amino-5-oxopentanoate <=> 5-Aminolevulinate. Reaction R02272 (hemL), as in step 3 of module M00121.
Step 3: 5-Aminolevulinate <=> Porphobilinogen. Reaction R00036 (Ser39006_000990), as in step 4 of module M00121.
Step 4: Porphobilinogen <=> Hydroxymethylbilane. Reaction R00084 (Ser39006_004065), as in step 5 of module M00121.
Step 5: Hydroxymethylbilane <=> Uroporphyrinogen III. Reaction R03165 (Ser39006_004060), as in step 6 of module M00121.
Step 6: Uroporphyrinogen III <=> Precorrin 2. 2 S-Adenosyl-L-methionine + Uroporphyrinogen III <=> 2 S-Adenosyl-L-homocysteine + Precorrin 2 (R03194, EC 2.1.1.107). Catalysed by uroporphyrin-III C-methyltransferase / precorrin-2 dehydrogenase / sirohydrochlorin ferrochelatase: cobA (Ser39006_007320), cobA (Ser39006_022455); uroporphyrin-III C-methyltransferase: cobA (Ser39006_019330); uroporphyrin-III C-methyltransferase: Ser39006_004055.
Step 7: Precorrin 2 <=> Sirohydrochlorin. Precorrin 2 + NAD+ <=> Sirohydrochlorin + NADH + H+ (R03947, EC 1.3.1.76). Catalysed by uroporphyrin-III C-methyltransferase / precorrin-2 dehydrogenase / sirohydrochlorin ferrochelatase: cobA.
Step 8: Sirohydrochlorin <=> Siroheme. Siroheme + 2 H+ <=> Fe2+ + Sirohydrochlorin (R02864, EC 4.99.1.4). Catalysed by uroporphyrin-III C-methyltransferase / precorrin-2 dehydrogenase / sirohydrochlorin ferrochelatase: cobA.

[Ubiquinone biosynthesis, O2-independent, prokaryotes, chorismate (+ polyprenyl-PP) => ubiquinol (module M00989, complete in this genome)]
Step 1: Chorismate <=> 4-Hydroxybenzoate. Reaction R01302 (Ser39006_022360), as in step 1 of module M00117.
Step 2: 4-Hydroxybenzoate + all-trans-Polyprenyl diphosphate <=> 4-Hydroxy-3-polyprenylbenzoate. Reaction R05000 (ubiA), as in step 2 of module M00117.
Step 3: 4-Hydroxy-3-polyprenylbenzoate <=> 2-Polyprenylphenol. Reaction R04985 (Ser39006_000980, Ser39006_010340, Ser39006_020470), as in step 3 of module M00117.
Step 4: 2-Polyprenylphenol <=> 2-Polyprenyl-6-hydroxyphenol. 2-Polyprenylphenol + Prephenate + Acceptor <=> 2-Polyprenyl-6-hydroxyphenol + Phenylpyruvate + CO2 + Reduced acceptor (R13439, EC 1.97.1.15). Catalysed by 2-(all-trans-polyprenyl)phenol 6-hydroxylase (prephenate) UbiU: Ser39006_021990; 2-(all-trans-polyprenyl)phenol 6-hydroxylase (prephenate) UbiV: Ser39006_021995.
Step 5: 2-Polyprenyl-6-hydroxyphenol <=> 2-Polyprenyl-6-methoxyphenol. Reaction R08769 (Ser39006_018715), as in step 5 of module M00117.
Step 6: 2-Polyprenyl-6-methoxyphenol <=> 2-Methoxy-6-all-trans-polyprenyl-1,4-benzoquinol. 2-Polyprenyl-6-methoxyphenol + Prephenate + Acceptor <=> 2-Methoxy-6-all-trans-polyprenyl-1,4-benzoquinol + Phenylpyruvate + CO2 + Reduced acceptor (R13440, EC 1.97.1.15). Catalysed by 2-(all-trans-polyprenyl)phenol 6-hydroxylase (prephenate) UbiU: Ser39006_021990; 2-(all-trans-polyprenyl)phenol 6-hydroxylase (prephenate) UbiV: Ser39006_021995.
Step 7: 2-Methoxy-6-all-trans-polyprenyl-1,4-benzoquinol <=> 5-Methoxy-2-methyl-3-(all-trans-polyprenyl)benzene-1,4-diol. Reaction R09737 (Ser39006_001025), as in step 7 of module M00117.
Step 8: 5-Methoxy-2-methyl-3-(all-trans-polyprenyl)benzene-1,4-diol <=> 3-Demethylubiquinol. 5-Methoxy-2-methyl-3-(all-trans-polyprenyl)benzene-1,4-diol + Prephenate + Acceptor <=> 3-Demethylubiquinol + Phenylpyruvate + CO2 + Reduced acceptor (R13441, EC 1.97.1.15). Catalysed by 2-(all-trans-polyprenyl)phenol 6-hydroxylase (prephenate) UbiU: Ser39006_021990; 2-(all-trans-polyprenyl)phenol 6-hydroxylase (prephenate) UbiV: Ser39006_021995.
Step 9: 3-Demethylubiquinol <=> Ubiquinol. Reaction R12657 (Ser39006_018715), as in step 9 of module M00117.

[Shikimate pathway, phosphoenolpyruvate + erythrose-4P => chorismate (module M00022, complete in this genome)]
Step 1: Phosphoenolpyruvate + D-Erythrose 4-phosphate <=> 2-Dehydro-3-deoxy-D-arabino-heptonate 7-phosphate. Phosphoenolpyruvate + D-Erythrose 4-phosphate + H2O <=> 2-Dehydro-3-deoxy-D-arabino-heptonate 7-phosphate + Orthophosphate (R01826, EC 2.5.1.54). Catalysed by 3-deoxy-7-phosphoheptulonate synthase: Ser39006_008395, Ser39006_012055, Ser39006_017965.
Step 2: 2-Dehydro-3-deoxy-D-arabino-heptonate 7-phosphate <=> 3-Dehydroquinate. 2-Dehydro-3-deoxy-D-arabino-heptonate 7-phosphate <=> 3-Dehydroquinate + Orthophosphate (R03083, EC 4.2.3.4). Catalysed by 3-dehydroquinate synthase: Ser39006_000570.
Step 3: 3-Dehydroquinate <=> 3-Dehydroshikimate. 3-Dehydroquinate <=> 3-Dehydroshikimate + H2O (R03084, EC 4.2.1.10). Catalysed by 3-dehydroquinate dehydratase I: Ser39006_011060; 3-dehydroquinate dehydratase II: aroQ (Ser39006_000835).
Step 4: 3-Dehydroshikimate <=> Shikimate. Shikimate + NADP+ <=> 3-Dehydroshikimate + NADPH + H+ (R02413, EC 1.1.1.25, 1.1.1.282). Catalysed by shikimate dehydrogenase: Ser39006_004900; quinate/shikimate dehydrogenase: Ser39006_011055.
Step 5: Shikimate <=> Shikimate 3-phosphate. ATP + Shikimate <=> ADP + Shikimate 3-phosphate (R02412, EC 2.7.1.71). Catalysed by shikimate kinase: Ser39006_000575, Ser39006_011035, Ser39006_019180.
Step 6: Shikimate 3-phosphate <=> 5-O-(1-Carboxyvinyl)-3-phosphoshikimate. Phosphoenolpyruvate + Shikimate 3-phosphate <=> Orthophosphate + 5-O-(1-Carboxyvinyl)-3-phosphoshikimate (R03460, EC 2.5.1.19). Catalysed by 3-phosphoshikimate 1-carboxyvinyltransferase: aroA (Ser39006_015740).
Step 7: 5-O-(1-Carboxyvinyl)-3-phosphoshikimate <=> Chorismate. 5-O-(1-Carboxyvinyl)-3-phosphoshikimate <=> Chorismate + Orthophosphate (R01714, EC 4.2.3.5). Catalysed by chorismate synthase: Ser39006_010230.

[Tryptophan biosynthesis, chorismate => tryptophan (module M00023, complete in this genome)]
Step 1: Chorismate <=> Anthranilate. Chorismate + Ammonia <=> Anthranilate + Pyruvate + H2O (R00985, EC 4.1.3.27). Catalysed by anthranilate synthase component I: Ser39006_013845; anthranilate synthase component II: Ser39006_013850. Alternatively: Chorismate + L-Glutamine <=> Anthranilate + Pyruvate + L-Glutamate (R00986, EC 4.1.3.27). Catalysed by anthranilate synthase component I: Ser39006_013845; anthranilate synthase component II: Ser39006_013850.
Step 2: Anthranilate <=> N-(5-Phospho-D-ribosyl)anthranilate. N-(5-Phospho-D-ribosyl)anthranilate + Diphosphate <=> Anthranilate + 5-Phospho-alpha-D-ribose 1-diphosphate (R01073, EC 2.4.2.18). Catalysed by anthranilate phosphoribosyltransferase: trpD (Ser39006_013855).
Step 3: N-(5-Phospho-D-ribosyl)anthranilate <=> 1-(2-Carboxyphenylamino)-1-deoxy-D-ribulose 5-phosphate (R03509, EC 5.3.1.24). Catalysed by indole-3-glycerol phosphate synthase / phosphoribosylanthranilate isomerase: Ser39006_013860.
Step 4: 1-(2-Carboxyphenylamino)-1-deoxy-D-ribulose 5-phosphate <=> Indoleglycerol phosphate. 1-(2-Carboxyphenylamino)-1-deoxy-D-ribulose 5-phosphate <=> Indoleglycerol phosphate + CO2 + H2O (R03508, EC 4.1.1.48). Catalysed by indole-3-glycerol phosphate synthase / phosphoribosylanthranilate isomerase: Ser39006_013860.
Step 5: Indoleglycerol phosphate <=> L-Tryptophan. L-Serine + Indoleglycerol phosphate <=> L-Tryptophan + D-Glyceraldehyde 3-phosphate + H2O (R02722, EC 4.2.1.20). Catalysed by tryptophan synthase alpha chain: Ser39006_013870; tryptophan synthase beta chain: trpB (Ser39006_013865).

[Glyoxylate cycle (module M00012, complete in this genome)]
Step 1: Acetyl-CoA + Oxaloacetate <=> Citrate. Citrate + CoA <=> Acetyl-CoA + H2O + Oxaloacetate (R00351, EC 2.3.3.1). Catalysed by citrate synthase: gltA (Ser39006_009790), gltA (Ser39006_018120).
Step 2: Citrate <=> cis-Aconitate. Citrate <=> cis-Aconitate + H2O (R01325, EC 4.2.1.3). Catalysed by aconitate hydratase: acnA (Ser39006_012310); aconitate hydratase 2 / 2-methylisocitrate dehydratase: acnB (Ser39006_006310), acnB (Ser39006_011325).
Step 3: cis-Aconitate <=> Isocitrate. Isocitrate <=> cis-Aconitate + H2O (R01900, EC 4.2.1.3). Catalysed by aconitate hydratase: acnA; aconitate hydratase 2 / 2-methylisocitrate dehydratase: acnB.
Step 4: Isocitrate <=> Glyoxylate. Isocitrate <=> Succinate + Glyoxylate (R00479, EC 4.1.3.1). Catalysed by isocitrate/methylisocitrate lyase: Ser39006_004945.
Step 5: Acetyl-CoA + Glyoxylate <=> (S)-Malate. (S)-Malate + CoA <=> Acetyl-CoA + H2O + Glyoxylate (R00472, EC 2.3.3.9). Catalysed by malate synthase: Ser39006_004940.
Step 6: (S)-Malate <=> Oxaloacetate. (S)-Malate + NAD+ <=> Oxaloacetate + NADH + H+ (R00342, EC 1.1.1.37). Catalysed by malate dehydrogenase: Ser39006_022180.

[Threonine biosynthesis, aspartate => homoserine => threonine (module M00018, complete in this genome)]
Step 1: L-Aspartate <=> 4-Phospho-L-aspartate. ATP + L-Aspartate <=> ADP + 4-Phospho-L-aspartate (R00480, EC 2.7.2.4). Catalysed by aspartate kinase: Ser39006_005625; bifunctional aspartokinase / homoserine dehydrogenase 1: Ser39006_005800; bifunctional aspartokinase / homoserine dehydrogenase 2: metL (Ser39006_003590).
Step 2: 4-Phospho-L-aspartate <=> L-Aspartate 4-semialdehyde. L-Aspartate 4-semialdehyde + Orthophosphate + NADP+ <=> 4-Phospho-L-aspartate + NADPH + H+ (R02291, EC 1.2.1.11). Catalysed by aspartate-semialdehyde dehydrogenase: asd (Ser39006_004205).
Step 3: L-Aspartate 4-semialdehyde <=> L-Homoserine. L-Homoserine + NAD+ <=> L-Aspartate 4-semialdehyde + NADH + H+ (R01773, EC 1.1.1.3). Catalysed by bifunctional aspartokinase / homoserine dehydrogenase 1: Ser39006_005800; bifunctional aspartokinase / homoserine dehydrogenase 2: metL. Alternatively: L-Homoserine + NADP+ <=> L-Aspartate 4-semialdehyde + NADPH + H+ (R01775, EC 1.1.1.3). Catalysed by bifunctional aspartokinase / homoserine dehydrogenase 1: Ser39006_005800; bifunctional aspartokinase / homoserine dehydrogenase 2: metL.
Step 4: L-Homoserine <=> O-Phospho-L-homoserine. ATP + L-Homoserine <=> ADP + O-Phospho-L-homoserine (R01771, EC 2.7.1.39). Catalysed by homoserine kinase: Ser39006_005805.
Step 5: O-Phospho-L-homoserine <=> L-Threonine. O-Phospho-L-homoserine + H2O <=> L-Threonine + Orthophosphate (R01466, EC 4.2.3.1). Catalysed by threonine synthase: Ser39006_005810.
